One subsystem of Methylobacterium_SEED_model (roschlec/phdproject), a genome-scale metabolic model of Methylobacterium radiotolerans: 4 reactions and 4 genes.
The model file names no subsystems; reactions are grouped by the subsystem or pathway that their identifiers have in BiGG, VMH, KEGG or MetaCyc, so a group may be only a fragment of its pathway.

- L-Glutamate <-> D-Glutamate in the cytosol_0. glutamate racemase (EC 5.1.1.3), encoded by fig|6666666.295457.peg.773 or fig|6666666.295457.peg.5215.
- D-Glutamate <-> H2O + 5-Oxo-D-proline in the cytosol_0. D glutamate hydro lyase cyclizing 5 oxo D proline forming (EC 4.2.1.48), encoded by fig|6666666.295457.peg.3586.
- ATP + D-Glutamate + UDP-N-acetylmuramoyl-L-alanine -> ADP + Phosphate + H+ + UDP-N-acetylmuramoyl-L-alanyl-D-glutamate in the cytosol_0. UDP-N-acetylmuramoyl-L-alanine:D-glutamate ligase(ADP-forming) (EC 6.3.2.9), encoded by fig|6666666.295457.peg.2320.
- L-Alanine + UDP-MurNAc + ATP -> Phosphate + UDP-N-acetylmuramoyl-L-alanine + H+ + ADP in the cytosol_0. UDP-N-acetylmuramate:L-alanine ligase (ADP-forming) (EC 6.3.2.8), encoded by unknown gene.

Subsystem: D-Glutamine and D-glutamate metabolism